Styrene degradation in Neisseria gonorrhoeae TCDC-NG08107
Subsystem of 940296.3 (emmamglass/PATHGENN), a genome-scale metabolic model of Neisseria gonorrhoeae TCDC-NG08107. It holds 3 reactions and 3 genes.
The model file names no subsystems; reactions are grouped by the subsystem or pathway that their identifiers have in BiGG, VMH, KEGG or MetaCyc, so a group may be only a fragment of its pathway.
Gene identifiers with a prefix, such as vei:Veis_0353, appear to be sequence matches in KEGG and can belong to other species.

reaction | equation | compartment | EC | gene rule | PMID
Acrylamidase | Acrylamide + H2O -> Acrylate + NH3 | cytosol | 3.5.1.4 | vei:Veis_0353 | -
rxn03704 | 3-Vinylcatechol + O2 -> 2-Hydroxy-6-oxoocta-2,4,7-trienoate + H+ | cytosol | 1.13.11.2 | fam:OYT1_ch0909 | -
NIT2 (NITRILASE 2) | NH3 + PACT -> Benzyl cyanide + 2 H2O + H+ | cytosol | 3.5.5.1 | pse:NH8B_1273 | -